One subsystem of GCA_000012845.1 (dienerlab/2026_strain_course), a genome-scale metabolic model of an organism or community that the file does not name: 27 reactions and 6 genes.

1. (S)-Malate:oxygen oxidoreductase, EC 1.1.5.4
   O2 + L-Malate → H2O2 + Oxaloacetate  (cytosol)

2. acetyl-CoA:oxaloacetate C-acetyltransferase (thioester-hydrolysing), EC 2.3.3.3, 2.3.3.16, 2.3.3.1
   H2O + Acetyl-CoA + Oxaloacetate → H+ + CoA + Citrate  (cytosol)

3. citrate hydroxymutase, EC 4.2.1.3
   Citrate ⇌ Isocitrate  (cytosol)
   Genes: CP000140_1_1092

4. Isocitrate:NADP+ oxidoreductase (decarboxylating), EC 1.1.1.42
   NADP + Isocitrate → CO2 + NADPH + 2-Oxoglutarate  (cytosol)
   Genes: CP000140_1_1093

5. Isocitrate:NADP+ oxidoreductase (decarboxylating), EC 1.1.1.42
   NADP + Isocitrate ⇌ H+ + NADPH + Oxalosuccinate  (cytosol)
   Genes: CP000140_1_1093

6. oxalosuccinate carboxy-lyase (2-oxoglutarate-forming), EC 1.1.1.42
   H+ + Oxalosuccinate → CO2 + 2-Oxoglutarate  (cytosol)
   Genes: CP000140_1_1093

7. Isocitrate:NADP+ oxidoreductase, EC 1.1.1.42
   NADP + D-threo-Isocitric acid ⇌ H+ + NADPH + Oxalosuccinate  (cytosol)
   Genes: CP000140_1_1093

8. Isocitrate:NADP+ oxidoreductase, EC 1.1.1.42
   NADP + D-erythro-Isocitric acid ⇌ H+ + NADPH + Oxalosuccinate  (cytosol)
   Genes: CP000140_1_1093

9. isocitrate hydro-lyase (cis-aconitate-forming), EC 4.2.1.3
   Isocitrate ⇌ H2O + cis-Aconitate  (cytosol)
   Genes: CP000140_1_1092

10. citrate hydro-lyase (cis-aconitate-forming), EC 4.2.1.3
   Citrate ⇌ H2O + cis-Aconitate  (cytosol)
   Genes: CP000140_1_1092

11. isocitrate hydro-lyase (cis-aconitate-forming), EC 4.2.1.3
   D-threo-Isocitric acid ⇌ H2O + cis-Aconitate  (cytosol)
   Genes: CP000140_1_1092

12. isocitrate hydro-lyase (cis-aconitate-forming), EC 4.2.1.3
   D-erythro-Isocitric acid ⇌ H2O + cis-Aconitate  (cytosol)
   Genes: CP000140_1_1092

13. citrate hydroxymutase, EC 4.2.1.3
   Citrate ⇌ D-threo-Isocitric acid  (cytosol)
   Genes: CP000140_1_1092

14. Isocitrate:NADP+ oxidoreductase (decarboxylating), EC 1.1.1.42
   NADP + D-threo-Isocitric acid → CO2 + NADPH + 2-Oxoglutarate  (cytosol)
   Genes: CP000140_1_1093

15. citrate hydroxymutase, EC 4.2.1.3
   Citrate ⇌ D-erythro-Isocitric acid  (cytosol)
   Genes: CP000140_1_1092

16. Isocitrate:NADP+ oxidoreductase (decarboxylating), EC 1.1.1.42
   NADP + D-erythro-Isocitric acid → CO2 + NADPH + 2-Oxoglutarate  (cytosol)
   Genes: CP000140_1_1093

17. (S)-malate hydro-lyase (fumarate-forming), EC 4.2.1.2
   L-Malate ⇌ H2O + Fumarate  (cytosol)
   Genes: CP000140_1_1681 or CP000140_1_2787 or CP000140_1_592

18. fumarate reductase, EC 1.3.5.1
   Fumarate + Menaquinol 8 → Succinate + Menaquinone 8  (cytosol)
   Genes: CP000140_1_3053

19. fumarate reductase complex (i.e. FRD, involved in anaerobic respiration, repressed in aerobic respiration), EC 1.3.5.1
   Succinate + Ubiquinone-8 → Fumarate + Ubiquinol-8  (cytosol)
   Genes: CP000140_1_3053

20. fumarate reductase, EC 1.3.5.1
   Fumarate + 2-Demethylmenaquinol 8 → Succinate + 2-Demethylmenaquinone 8  (cytosol)
   Genes: CP000140_1_3053

21. Succinic dehydrogenase, EC 1.3.5.1
   Succinate + Ubiquinone-6 → Fumarate + Ubiquinol-6  (cytosol)
   Genes: CP000140_1_3053

22. fumarate reductase, EC 1.3.5.1
   Fumarate + Menaquinol6 → Succinate + Menaquinone6  (cytosol)
   Genes: CP000140_1_3053

23. succinate dehydrogenase (menaquinol 7:0 proton), EC 1.3.5.1
   Fumarate [cytosol] + mql7 [extracellular space] ⇌ Succinate [cytosol] + Menaquinone 7 [extracellular space]
   Genes: CP000140_1_3053

24. MDH4, EC 1.1.5.4
   L-Malate + Menaquinone6 → Oxaloacetate + Menaquinol6  (cytosol)

25. succinate dehydrogenase (methylmenaquinol 7: 0proton), EC 1.3.5.1
   Fumarate [cytosol] + methymenaquinol 7 [extracellular space] → Succinate [cytosol] + methylmenaquinone 7 [extracellular space]
   Genes: CP000140_1_3053

26. Malate dehydrogenase (menaquinone 8 as acceptor), EC 1.1.5.4
   L-Malate + Menaquinone 8 → Oxaloacetate + Menaquinol 8  (cytosol)

27. FAD-dependent malate dehydrogenase, EC 1.1.5.4
   L-Malate + Ubiquinone-8 → Oxaloacetate + Ubiquinol-8  (cytosol)

Subsystem: partial TCA cycle (obligate autotrophs)